One subsystem of Path2Models BMID000000142389, a genome-scale metabolic model of Arthrospira platensis (strain NIES-39 / IAM M-135): 8 reactions and 9 genes.
The model assigns no subsystems; reactions are grouped by the KEGG pathway of their KEGG reaction, so a group may be only a fragment of its pathway. Arrows are two-way because the pipeline did not curate directions.

- H(+) + NADH(2-) + (2E)-Octadecenoyl-[acp] <=> Octadecanoyl-[acyl-carrier protein] + NAD(+) in the intracellular. R07765 (EC 1.3.1.93), encoded by NIES39_C02750.
- Oleoyl-[acyl-carrier protein] + 2 H2O + an oxidized electron acceptor <=> Octadecanoyl-[acyl-carrier protein] + AH2 + dioxygen in the intracellular. Acyl-[acyl-carrier-protein],hydrogen-donor:oxygen oxidoreductase (EC 1.14.19.2), encoded by NIES39_L02040.
- 2 H(+) + 2 ferrocytochrome b5 + stearoyl-CoA(4-) + dioxygen <=> 2 ferricytochrome b5 + 2 H2O + oleoyl-CoA(4-) in the intracellular. steroyl-CoA,hydrogen-donor:oxygen oxidoreductase (EC 1.14.19.1), encoded by NIES39_L02040.
- H2O + (2E)-Octadecenoyl-[acp] <=> 3-Hydroxyoctadecanoyl-[acp] in the intracellular. R07764 (EC 4.2.1.134), encoded by NIES39_L04560.
- H(+) + 3-Oxostearoyl-[acp] + NADPH <=> 3-Hydroxyoctadecanoyl-[acp] + NADP(+) in the intracellular. R07763 (EC 1.1.1.100), encoded by NIES39_J04170 or NIES39_L00360 or NIES39_N00260.
- H(+) + 3-oxooctadecanoyl-CoA(4-) + NADPH <=> 3-hydroxyoctadecanoyl-CoA(4-) + NADP(+) in the intracellular. R07759 (EC 1.1.1.-, 1.1.1.211, 1.1.1.330), encoded by NIES39_J04170 or NIES39_L00360 or NIES39_N00260.
- CO(2) + 3-Oxostearoyl-[acp] + holo-[acyl-carrier protein] <=> carboxyacetyl-[acyl-carrier protein] + palmitoyl-[acyl-carrier protein] in the intracellular. R07762 (EC 2.3.1.179, 2.3.1.199, 2.3.1.41), encoded by NIES39_H00620 or NIES39_Q02320.
- H2O + palmitoyl-CoA <=> H(+) + palmitate + CoA in the intracellular. Palmitoyl-CoA hydrolase (EC 3.1.2.2, 3.1.2.22), encoded by NIES39_B00660.

Subsystem: Biosynthesis of unsaturated fatty acids